One subsystem of protein (wtscott31/megasphaera-mjr8396c-gem), a genome-scale metabolic model of an organism or community that the file does not name: 7 reactions and 5 genes.

1. Phosphoenolpyruvate:UDP-N-acetyl-D-glucosamine 1-carboxyvinyl-transferase, EC 2.5.1.7
   Phosphoenolpyruvate + UDP-N-acetylglucosamine -> Phosphate + UDP-N-acetylglucosamine enolpyruvate  (cytosol)
   Genes: WP_011742717.1

2. UDP-N-acetylmuramate:NADP+ oxidoreductase, EC 1.3.1.98
   H+ + NADH + UDP-N-acetylglucosamine enolpyruvate -> NAD + UDP-MurNAc  (cytosol)
   Genes: WP_021913435.1

3. UDP-N-acetylmuramate:L-alanine ligase (ADP-forming), EC 6.3.2.8
   ATP + L-Alanine + UDP-MurNAc -> Phosphate + H+ + ADP + UDP-N-acetylmuramoyl-L-alanine  (cytosol)
   Genes: WP_011743442.1

4. UDP-N-acetylmuramate:NADP+ oxidoreductase, EC 1.3.1.98
   H+ + NADPH + UDP-N-acetylglucosamine enolpyruvate -> NADP + UDP-MurNAc  (cytosol)
   Genes: WP_021913435.1

5. D-AlanineD-Alanine ligase (ADP-forming), EC 6.3.2.4
   ATP + 2 D-Alanine -> Phosphate + H+ + ADP + Ala-Ala  (cytosol)
   Genes: WP_003807608.1

6. UDP-N-acetylmuramoyl-L-alanyl-D-glutamyl-L-lysine:alanyl-D-alanine ligase (ADP-forming), EC 6.3.2.10
   ATP + Ala-Ala + UDP-N-acetylmuramoyl-L-alanyl-D-glutamyl-L-lysine -> Phosphate + H+ + ADP + UDP-N-acetylmuramoyl-L-alanyl-D-glutamyl-L-lysyl-D-alanyl-D-alanine  (cytosol)
   Genes: WP_038444677.1

7. UDP-N-acetylmuramoyl-L-alanyl-D-glutamyl-meso-2,6-diaminoheptanedioate:D-alanyl-D-alanine ligase(ADP-forming), EC 6.3.2.10
   ATP + Ala-Ala + UDP-N-acetylmuramoyl-L-alanyl-D-gamma-glutamyl-meso-2-6-diaminopimelate -> Phosphate + H+ + ADP + UDP-N-acetylmuramoyl-L-alanyl-D-glutamyl-6-carboxy-L-lysyl-D-alanyl- D-alanine  (cytosol)
   Genes: WP_038444677.1

Subsystem: UDP-N-acetylmuramoyl-pentapeptide biosynthesis III (meso-diaminopimelate containing)